Path2Models BMID000000140968: Reactions with no subsystem (part 7 of 7)
Organism: Escherichia coli (strain 55989 / EAEC)
994 reactions and 773 genes.

855. MNXR55552_i, EC 2.7.6.5
   H(+) + guanosine 3',5'-bis(diphosphate) + AMP <=> ATP + GDP(2-)  (intracellular)
   Genes: MetaCyc_GJOM_3121_MONOMER or MetaCyc_GJOM_4183_MONOMER

856. MNXR63988_i, EC 1.17.4.-
   H2O + dGDP + an oxidized NrdH glutaredoxin-like protein <=> GDP(2-) + a reduced NrdH glutaredoxin-like protein  (intracellular)

857. MNXR63987_i, EC 1.17.4.-
   H2O + dADP + an oxidized NrdH glutaredoxin-like protein <=> ADP + a reduced NrdH glutaredoxin-like protein  (intracellular)

858. MNXR62119_i, EC 1.17.4.-
   CDP + an oxidized NrdH glutaredoxin-like protein <=> H2O + dCDP + a reduced NrdH glutaredoxin-like protein  (intracellular)

859. MNXR63986_i, EC 1.17.4.-
   UDP + a reduced NrdH glutaredoxin-like protein <=> H2O + dUDP + an oxidized NrdH glutaredoxin-like protein  (intracellular)

860. MNXR20028_i, EC 4.2.99.18
   a 3'-terminal unsaturated sugar + a 5'-phosphopolynucleotide <=> a DNA containing abasic site  (intracellular)
   Genes: MetaCyc_GJOM_1834_MONOMER

861. MNXR24139_i, EC 3.2.2.23
   an AP(apurinic or apyrimidinic) site created by glycosylic bond cleavage <=> a damaged DNA (purine or pyrimidine)  (intracellular)
   Genes: MetaCyc_GJOM_4168_MONOMER

862. MNXR24138_i, EC 4.2.99.18
   a DNA containing a apyrimidinic site <=> a damaged DNA pyrimidine  (intracellular)
   Genes: MetaCyc_GJOM_1834_MONOMER

863. MNXR63871_i
   ADP + single-stranded DNA + phosphate <=> a supercoiled duplex DNA + ATP  (intracellular)
   Genes: MetaCyc_GJOM_861_MONOMER or MetaCyc_GJOM_3336_MONOMER or MetaCyc_GJOM_3388_MONOMER or MetaCyc_GJOM_4185_MONOMER or MetaCyc_GJOM_4372_MONOMER or MetaCyc_GJOM_4617_MONOMER

864. MNXR24256_i, EC 5.1.3.-, 5.1.3.n3
   beta-L-rhamnopyranose <=> alpha-L-rhamnopyranose  (intracellular)
   Genes: MetaCyc_GJOM_4452_MONOMER

865. RXN-14026
   CMP + H2O <=> cytidine + phosphate  (intracellular)

866. MNXR61951_i, EC 2.4.1.-
   H(+) + dTDP + alpha-D-FucNAc4-(1->4)-beta-D-ManNAcA-(1->4)-D-GlcNAc-undecaprenyl diphosphate <=> beta-D-ManNAcA-(1->4)-alpha-D-GlcNAc-1-diphospho-ditrans,octacis-undecaprenol + dTDP-4-acetamido-4,6-dideoxy-D-galactose  (intracellular)
   Genes: MetaCyc_GJOM_4334_MONOMER

867. MNXR62778_i
   H(+) + H2O + N-methylmyosmine <=> H(+) + pseudooxynicotine  (intracellular)

868. MNXR5721_i, EC 2.7.1.53
   H(+) + L-xylulose 5-phosphate(2-) + ADP <=> L-xylulose + ATP  (intracellular)
   Genes: MetaCyc_GJOM_4106_MONOMER

869. MNXR20792_i
   (S)-4,5-dihydroxypentane-2,3-dione <=> (2S,4S)-2-methyl-2,4-dihydroxydihydrofuran-3-one  (intracellular)

870. MNXR20794_i
   H2O + (2S,4S)-2-methyl-2,4-dihydroxydihydrofuran-3-one <=> (2S,4S)-2-methyl-2,3,3,4-tetrahydroxytetrahydrofuran  (intracellular)

871. MNXR24096_i, EC 1.14.13.105
   H(+) + 3-isopropenyl-6-oxoheptanoate <=> 7-hydroxy-4-isopropenyl-7-methyloxepan-2-one  (intracellular)

872. D-ribose pyranase (MNXR17944_i), EC 5.-.-.-, 5.4.99.-, 5.5.1.n1
   beta-D-ribopyranose <=> beta-D-ribose  (intracellular)
   Genes: MetaCyc_GJOM_4291_MONOMER

873. MNXR62124_i
   (S)-4,5-dihydroxypentane-2,3-dione <=> (2R,4S)-2-methyl-2,4-dihydroxydihydrofuran-3-one  (intracellular)

874. MNXR62125_i
   H2O + (2R,4S)-2-methyl-2,4-dihydroxydihydrofuran-3-one <=> (2R,4S)-2-methyltetrahydrofuran-2,3,3,4-tetrol  (intracellular)

875. MNXR63184_i
   2-acylglycerol <=> a monoacylglycerol  (intracellular)

876. MNXR61727_i, EC 3.2.1.8
   H2O + a (1→4)-β-D-xylan <=> xylotetraose  (intracellular)
   Genes: MetaCyc_GJOM_4257_MONOMER

877. MNXR61705_i, EC 3.2.1.37
   H2O + xylotetraose <=> beta-D-xylose  (intracellular)
   Genes: MetaCyc_GJOM_2434_MONOMER

878. MNXR22398_i
   2,3-diketogulonate <=> 2-carboxy-L-xylonolactone  (intracellular)

879. MNXR22399_i
   H2O + 2-carboxy-L-xylonolactone <=> H(+) + 2-carboxy-L-threo-pentonate  (intracellular)

880. MNXR32942_i, EC 5.3.1.5
   aldehydo-D-xylose <=> D-xylulose  (intracellular)
   Genes: MetaCyc_GJOM_4090_MONOMER

881. MNXR5372_i, EC 2.7.1.17
   H(+) + D-xylulose 5-phosphate(2-) + ADP <=> ATP + D-xylulose  (intracellular)
   Genes: MetaCyc_GJOM_4089_MONOMER

882. R07408 (MNXR8758_i), EC 1.4.3.10, 1.5.99.6, 2.6.1.82
   1-pyrroline + H2O <=> 4-ammoniobutanal  (intracellular)

883. MNXR22400_i
   cyclic- 3,4-O-oxalyl-L-threonate <=> cyclic-2,3-O-oxalyl-L-threonate  (intracellular)

884. MNXR37344_i, EC 3.1.3.25
   H2O + myo-inositol monophosphate <=> myo-inositol + phosphate  (intracellular)
   Genes: MetaCyc_GJOM_2875_MONOMER

885. MNXR58022_i, EC 3.1.3.25
   H2O + 1D-myo-inositol 6-phosphate(2-) <=> myo-inositol + phosphate  (intracellular)

886. MNXR62244_i, EC 3.1.3.25
   myo-inositol + phosphate <=> 1D-myo-inositol (5)-monophosphate + H2O  (intracellular)

887. MNXR63326_i
   H2O + 1D-myo-inositol (2) monophosphate <=> myo-inositol + phosphate  (intracellular)

888. MNXR24216_i, EC 3.2.2.20
   3-methyladenine + a DNA containing a purinic site <=> a DNA with alkylated adenine + H2O  (intracellular)
   Genes: MetaCyc_GJOM_4075_MONOMER

889. MNXR2316_i, EC 6.3.3.2
   (6R)-5,10-methenyltetrahydrofolate + ADP + phosphate <=> (6S)-5-formyltetrahydrofolate(2-) + ATP  (intracellular)
   Genes: MetaCyc_GJOM_3268_MONOMER

890. MNXR49853_i, EC 3.4.-.-
   H2O + peptidoglycan D-alanyl-DAP crosslink <=> peptidoglycan tetrapeptide, glycan chain 1 + peptidoglycan tetrapeptide, glycan chain 2  (intracellular)
   Genes: MetaCyc_GJOM_2436_MONOMER

891. MNXR61609_i, EC 2.7.1.156
   H(+) + a purine diphosphate + adenosylcobinamide phosphate(1-) <=> a purine triphosphate + adenosylcobinamide  (intracellular)
   Genes: MetaCyc_GJOM_2276_MONOMER

892. MNXR11325_i, EC 2.7.8.26
   H(+) + GMP(3-) + adenosylcobalamin 5'-phosphate <=> adenosylcobinamide-GDP + alpha-ribazole 5'-phosphate(2-)  (intracellular)
   Genes: MetaCyc_GJOM_2275_MONOMER

893. MNXR26369_i, EC 6.3.2.10
   H(+) + UDP-N-acetylmuramoyl-L-alanyl-gamma-D-glutamyl-L-lysyl-D-alanyl-D-alanine(3-) + ADP + phosphate <=> ATP + D-alanyl-D-alanine + UDP-N-acetylmuramoyl-L-alanyl-D-gamma-glutamyl-L-lysine(3-)  (intracellular)
   Genes: MetaCyc_GJOM_86_MONOMER

894. D-Ala-D-Ala dipeptidase (MNXR612_i), EC 3.4.13.22, 3.4.17.14
   H2O + D-alanyl-D-alanine <=> 2 D-alanine zwitterion  (intracellular)
   Genes: MetaCyc_GJOM_1652_MONOMER

895. UDP-N-acetylmuramoyl-L-alanyl-D-glutamyl-6-carboxy-L-lysyl-D-alanyl-D-alanine carboxypeptidase (MNXR60968_i), EC 3.4.17.8
   D-alanine zwitterion + UDP-N-acetylmuramoyl-L-alanyl-D-glutamyl-meso-2,6-diaminoheptanedioate-D-alanine(4-) <=> UDP-N-acetylmuramoyl-L-alanyl-D-glutamyl-6-carboxy-L-lysyl-D-alanyl-D-alanine + H2O  (intracellular)
   Genes: MetaCyc_GJOM_384_MONOMER

896. MNXR19855_i, EC 3.4.17.13
   D-alanine zwitterion + N-Acetyl-D-glucosaminyl-N-acetylmuramoyl-L-Ala-D-glutamyl-6-carboxy-L-lysine <=> N-Acetyl-D-glucosaminyl-N-acetylmuramoyl-L-Ala-D-glutamyl-6-carboxy-L-lysyl-D-alanine + H2O  (intracellular)
   Genes: MetaCyc_GJOM_1312_MONOMER

897. MNXR26737_i, EC 3.4.17.13
   H2O + L-alanyl-gamma-D-glutamyl-meso-diaminopimelate-D-alanine <=> L-alanyl-gamma-D-glutamyl-meso-diaminopimelate + D-alanine zwitterion  (intracellular)
   Genes: MetaCyc_GJOM_1312_MONOMER

898. MNXR26670_i
   L-alanyl-D-glutamate + meso-2,6-diaminopimelic acid dizwitterion <=> L-alanyl-gamma-D-glutamyl-meso-diaminopimelate + H2O  (intracellular)
   Genes: MetaCyc_GJOM_1521_MONOMER

899. MNXR62358_i, EC 3.4.16.4
   H(+) + a peptidoglycan with D,D cross-link (E. faecium) + 4 D-alanine zwitterion + Undecaprenyl diphosphate <=> 2 a peptidoglycan dimer (E. faeciums) + 3 H2O  (intracellular)
   Genes: MetaCyc_GJOM_631_MONOMER or MetaCyc_GJOM_902_MONOMER or MetaCyc_GJOM_2316_MONOMER or MetaCyc_GJOM_3674_MONOMER

900. MNXR62357_i, EC 2.4.1.129
   H(+) + a peptidoglycan dimer (E. faeciums) + Undecaprenyl diphosphate <=> 2 N-acetylmuramoyl-L-alanyl-D-isoglutaminyl-N-(β-D-asparaginyl)-L-lysyl-D-alanyl-D-alanine-diphosphoundecaprenyl-N-acetylglucosamine  (intracellular)
   Genes: MetaCyc_GJOM_147_MONOMER

901. MNXR62348_i, EC 3.4.16.4
   a peptidoglycan dimer (meso-diaminopimelate containing) + 2 H2O <=> a peptidoglycan with D,D cross-links (meso-diaminopimelate containing) + 2 D-alanine zwitterion + Undecaprenyl diphosphate  (intracellular)
   Genes: MetaCyc_GJOM_631_MONOMER or MetaCyc_GJOM_902_MONOMER or MetaCyc_GJOM_2316_MONOMER or MetaCyc_GJOM_3674_MONOMER

902. MNXR62278_i, EC 3.4.16.4
   H(+) + a peptidoglycan with D,D cross-link (S. aureus) + 4 D-alanine zwitterion + Undecaprenyl diphosphate <=> 2 a peptidoglycan dimer (S. aureus) + 3 H2O  (intracellular)
   Genes: MetaCyc_GJOM_631_MONOMER or MetaCyc_GJOM_902_MONOMER or MetaCyc_GJOM_2316_MONOMER or MetaCyc_GJOM_3674_MONOMER

903. MNXR62347_i, EC 2.4.1.129
   H(+) + a peptidoglycan dimer (S. aureus) + Undecaprenyl diphosphate <=> 2 undecaprenyldiphospho-N-acetyl-(N-acetylglucosaminyl)muramoyl-L-alanyl-D-isoglutaminyl-(glycyl)5-L-lysyl-D-alanyl-D-alanine  (intracellular)
   Genes: MetaCyc_GJOM_147_MONOMER

904. MNXR19851_i, EC 3.4.16.4
   D-alanine zwitterion + a N-acetylglucosamine--N-acetylmuramyl-(tetrapeptide) pyrophosphoryl-undecaprenol <=> a lipid II + H2O  (intracellular)
   Genes: MetaCyc_GJOM_631_MONOMER or MetaCyc_GJOM_902_MONOMER or MetaCyc_GJOM_2316_MONOMER or MetaCyc_GJOM_3674_MONOMER

905. MNXR21182_i
   4 H2O + 2 a peptidoglycan dimer (mycobacteria) <=> H(+) + a peptidoglycan with D,D cross-links (mycobacteria) + 4 D-alanine zwitterion + ω, mono-trans,octa-cis-decaprenyl diphosphate  (intracellular)
   Genes: MetaCyc_GJOM_147_MONOMER

906. MNXR21372_i, EC 2.4.1.-
   H(+) + ω, mono-trans,octa-cis-decaprenyl diphosphate + a peptidoglycan dimer (mycobacteria) <=> 2 N-acetylglucosamine--N-acetylmuramyl-(pentapeptide) pyrophosphoryl-decaprenol  (intracellular)

907. MNXR21181_i
   4 H2O + 2 a peptidoglycan dimer (mycobacteria) <=> H(+) + a peptidoglycan with L,D cross-links (mycobacteria) + 4 D-alanine zwitterion + ω, mono-trans,octa-cis-decaprenyl diphosphate  (intracellular)

908. MNXR61525_i, EC 2.4.1.129
   undecaprenyldiphosphonato-N-acetyl-(N-acetylglucosaminyl)muramoyl-L-alanyl-gamma-D-glutamyl-L-lysyl-D-alanyl-D-alanine + peptidoglycan <=> peptidoglycan + Undecaprenyl diphosphate  (intracellular)
   Genes: MetaCyc_GJOM_3874_MONOMER or MetaCyc_GJOM_147_MONOMER

909. MNXR63920_i, EC 2.4.1.129
   H(+) + a peptidoglycan dimer (meso-diaminopimelate containing) + Undecaprenyl diphosphate <=> 2 N-acetylmuramoyl-L-alanyl-D-glutamyl-meso-2,6-diaminopimelyl-D-alanyl-D-alanine-diphosphoundecaprenyl-N-acetylglucosamine  (intracellular)
   Genes: MetaCyc_GJOM_3700_MONOMER or MetaCyc_GJOM_147_MONOMER

910. MNXR62355_i, EC 2.4.1.129
   H(+) + a peptidoglycan dimer (tetrapeptide) + Undecaprenyl diphosphate <=> 2 N-acetylmuramoyl-L-alanyl-D-isoglutaminyl-N-(β-D-asparaginyl)-L-lysyl-D-alanine-diphosphoundecaprenyl-N-acetylglucosamine  (intracellular)
   Genes: MetaCyc_GJOM_147_MONOMER

911. cyclic bis(3->5')diguanylate 3-guanylylhydrolase (MNXR8829_i), EC 3.1.4.52
   H2O + c-di-GMP(2-) <=> H(+) + pGpG(3-)  (intracellular)
   Genes: MetaCyc_GJOM_324_MONOMER or MetaCyc_GJOM_2024_MONOMER

912. MNXR56429_i, EC 3.1.3.3
   H(+) + serine zwitterion + phosphate <=> H(+) + O-phosphonatooxyserine(2-) + H2O  (intracellular)
   Genes: MetaCyc_GJOM_5125_MONOMER

913. MNXR9339_i, EC 3.1.3.73
   H2O + adenosylcobalamin 5'-phosphate <=> adenosylcobalamin + phosphate  (intracellular)
   Genes: MetaCyc_GJOM_637_MONOMER

914. MNXR5448_i, EC 2.7.1.16
   H(+) + ADP + L-ribulose 5-phosphate(2-) <=> ATP + L-ribulose  (intracellular)
   Genes: MetaCyc_GJOM_61_MONOMER

915. MNXR5440_i, EC 5.3.1.4
   L-ribulose <=> L-arabinopyranose  (intracellular)
   Genes: MetaCyc_GJOM_60_MONOMER

916. MNXR62122_i, EC 2.7.1.16
   H(+) + L-xylulose 5-phosphate(2-) + ADP <=> L(or D)-ribulose + ATP  (intracellular)
   Genes: MetaCyc_GJOM_61_MONOMER

917. MNXR20621_i, EC 1.11.1.7
   2 H2O + 2 a phenoxyl radical of a phenolic donor <=> a phenolic donor + hydrogen peroxide  (intracellular)
   Genes: MetaCyc_GJOM_2817_MONOMER

918. MNXR24324_i, EC 3.1.13.1
   AMP + RNase II substrate with no poly-A tail <=> RNase II poly-A substrate mRNA  (intracellular)
   Genes: MetaCyc_GJOM_1853_MONOMER or MetaCyc_GJOM_2567_MONOMER or MetaCyc_GJOM_3734_MONOMER or MetaCyc_GJOM_1480_MONOMER

919. 2-Deoxy-D-glucose 6-phosphate phosphohydrolase (MNXR33149_i), EC 3.1.3.68
   H2O + 2-deoxy-D-glucose 6-phosphate <=> phosphate + 2-deoxy-D-glucose  (intracellular)
   Genes: MetaCyc_GJOM_1931_MONOMER

920. MNXR62919_i, EC 3.1.3.27
   H2O + phosphatidylglycerophosphate (1-octadecenoyl(9Z), 2-palmitoyl) <=> phosphate + 1-18:1-2-16:0-phosphatidylglycerol  (intracellular)

921. MNXR62102_i, EC 2.5.1.17
   ATP + cob(I)yrinate a,c-diamide <=> adenosylcob(III)yrinate a,c-diamide + triphosphate(4-)  (intracellular)
   Genes: MetaCyc_GJOM_1458_MONOMER

922. MNXR24195_i, EC 1.-.-.-
   2 H(+) + N-ethylmaleimide <=> N-ethylsuccinimide  (intracellular)
   Genes: MetaCyc_GJOM_1851_MONOMER

923. ATP:1,6-anhydro-N-acetylmuramate 6-phosphotransferase (MNXR726_i), EC 2.7.1.170
   H2O + 1,6-anhydro-N-acetyl-beta-muramate + ATP <=> H(+) + N-acetyl-beta-muramate 6-phosphate + ADP  (intracellular)
   Genes: MetaCyc_GJOM_1841_MONOMER

924. MNXR49336_i, EC 5.2.1.8
   peptidylproline (ω = 180) <=> peptidylproline (ω = 0)  (intracellular)
   Genes: MetaCyc_GJOM_27_MONOMER or MetaCyc_GJOM_53_MONOMER or MetaCyc_GJOM_459_MONOMER or MetaCyc_GJOM_546_MONOMER or MetaCyc_GJOM_3823_MONOMER or MetaCyc_GJOM_3825_MONOMER or MetaCyc_GJOM_3842_MONOMER or MetaCyc_GJOM_4316_MONOMER or MetaCyc_GJOM_4840_MONOMER

925. MNXR36979_i, EC 5.1.3.9
   N-acyl-D-glucosamine 6-phosphate <=> an N-acyl-D-mannosamine 6-phosphate  (intracellular)
   Genes: MetaCyc_GJOM_3711_MONOMER or MetaCyc_GJOM_4994_MONOMER

926. MNXR20574_i, EC 2.7.1.60
   H(+) + ADP + an N-acyl-D-mannosamine 6-phosphate <=> ATP + an N-acyl-D-mannosamine  (intracellular)
   Genes: MetaCyc_GJOM_3710_MONOMER

927. MNXR24231_i, EC 5.1.1.-, 5.1.1.n1
   L-alanyl-D-glutamate <=> L-alanyl-L-glutamate  (intracellular)
   Genes: MetaCyc_GJOM_1520_MONOMER

928. MNXR24228_i, EC 3.5.1.28
   GlcNAc-1,6-anhMurNAc-L-Ala-γ-D-Glu-DAP-D-Ala + H2O <=> N-acetyl-β-D-glucosamine(anhydrous)-N-acetylmuramate + L-alanyl-gamma-D-glutamyl-meso-diaminopimelate-D-alanine  (intracellular)
   Genes: MetaCyc_GJOM_3029_MONOMER or MetaCyc_GJOM_107_MONOMER or MetaCyc_GJOM_2778_MONOMER or MetaCyc_GJOM_3160_MONOMER or MetaCyc_GJOM_4798_MONOMER

929. MNXR63890_i, EC 3.2.1.52
   N-acetyl-beta-D-glucosamine + 1,6-anhydro-N-acetyl-beta-muramate <=> N-acetyl-β-D-glucosamine(anhydrous)-N-acetylmuramate + H2O  (intracellular)
   Genes: MetaCyc_GJOM_1243_MONOMER

930. beta-Lactamhydrolase (MNXR37040_i), EC 3.5.2.6
   beta-lactam + H2O <=> a substituted β-amino acid  (intracellular)
   Genes: MetaCyc_GJOM_4779_MONOMER

931. MNXR61782_i, EC 3.4.21.72
   fragments of immunoglobulin A <=> an immunoglobulin A + H2O  (intracellular)
   Genes: MetaCyc_GJOM_4753_MONOMER

932. MNXR62606_i, EC 3.1.1.29
   H2O + Asn-tRNA(Asn) <=> 2 H(+) + L-asparagine zwitterion + tRNA(Asn)  (intracellular)
   Genes: MetaCyc_GJOM_1324_MONOMER

933. MNXR63869_i, EC 3.9.1.-
   GMP(3-) + N(alpha)-acetyl-L-lysine methyl ester <=> N(epsilon)-(5'-guanylyl)-N(alpha)-acetyl-L-lysine methyl ester + H2O  (intracellular)
   Genes: MetaCyc_GJOM_1239_MONOMER

934. MNXR20567_i, EC 2.7.1.59
   H(+) + N-acetyl-D-glucosamine 6-phosphate + ADP <=> N-acetyl-beta-D-glucosamine + ATP  (intracellular)
   Genes: MetaCyc_GJOM_1255_MONOMER

935. MNXR62415_i, EC 3.2.1.52
   H2O + an N-acetyl-D-galactosalaminyl-[glycoprotein] <=> Polysaccharide + N-acetyl-beta-D-galactosamine  (intracellular)
   Genes: MetaCyc_GJOM_1243_MONOMER

936. MNXR62645_i, EC 3.2.1.52
   H2O + beta-D-GlcpNAc-(1->4)-beta-D-GlcpNAc-(1->4)-beta-D-GlcpNAc <=> N-acetyl-D-glucosamine + N,N'-diacetylchitobiose  (intracellular)
   Genes: MetaCyc_GJOM_1243_MONOMER

937. MNXR37688_i, EC 6.2.1.26
   ADP + phosphate + 4-(2'-carboxyphenyl)-4-oxobutyryl-CoA <=> CoA + 2-succinatobenzoate + ATP  (intracellular)
   Genes: MetaCyc_GJOM_2559_MONOMER

938. MNXR61712_i, EC 3.2.1.52
   an N-acetyl-β-D-hexosaminide + H2O <=> an N-acetyl-β-D-hexosamine + A  (intracellular)
   Genes: MetaCyc_GJOM_1243_MONOMER

939. MNXR61702_i, EC 3.2.1.24
   A + alpha-D-mannose <=> H2O + alpha-D-mannoside  (intracellular)
   Genes: MetaCyc_GJOM_730_MONOMER

940. D-arabinose-5-phosphate aldose-ketose-isomerase (MNXR300_i), EC 5.3.1.13
   D-arabinose 5-phosphate <=> D-ribulose 5-phosphate(2-)  (intracellular)
   Genes: MetaCyc_GJOM_3036_MONOMER or MetaCyc_GJOM_3689_MONOMER

941. MNXR4586_i, EC 2.7.1.16, 2.7.1.47
   H(+) + D-ribulose 5-phosphate(2-) + ADP <=> ATP + D-ribulose  (intracellular)

942. MNXR20334_i
   CoA + an apo aryl-carrier protein + APO-ENTB <=> ENTB-CPLX + a holo aryl-carrier protein + adenosine 3',5'-bisphosphate  (intracellular)
   Genes: MetaCyc_GJOM_4250_MONOMER

943. MNXR21150_i
   CoA + VC0771-MONOMER <=> CPLX-7944 + adenosine 3',5'-bisphosphate  (intracellular)
   Genes: MetaCyc_GJOM_4250_MONOMER

944. Adenosine 3',5'-bisphosphate 3'-phosphohydrolase (MNXR965_i), EC 3.1.3.7
   H2O + adenosine 3',5'-bisphosphate <=> AMP + phosphate  (intracellular)
   Genes: MetaCyc_GJOM_4847_MONOMER

945. MNXR19906_i, EC 3.4.21.88
   cleaved repressor LexA <=> repressor LexA  (intracellular)
   Genes: MetaCyc_GJOM_4608_MONOMER

946. MNXR20632_i, EC 2.7.11.5
   a phosphorylated isocitrate dehydrogenase + ADP <=> an isocitrate dehydrogenase + ATP  (intracellular)
   Genes: MetaCyc_GJOM_4574_MONOMER

947. MNXR19648_i, EC 3.1.21.2
   an AP(apurinic or apyrimidinic) site created by glycosylic bond cleavage <=> AP site removed from DNA  (intracellular)
   Genes: MetaCyc_GJOM_2463_MONOMER

948. 2-O-(6-phospho-alpha-D-mannosyl)-D-glycerate 6-phosphomannohydrolase (MNXR3428_i), EC 3.2.1.170
   H2O + 2-O-(6-phospho-alpha-D-mannosyl)-D-glycerate <=> D-glycerate + D-mannopyranose 6-phosphate(2-)  (intracellular)
   Genes: MetaCyc_GJOM_730_MONOMER

949. MNXR22021_i, EC 3.1.1.1
   H2O + salicyl-6-hydroxy-2-cyclohexene-on-oyl <=> H(+) + salicyl alcohol + 6-hydroxy-2-cyclohexen-one-carboxylate  (intracellular)
   Genes: MetaCyc_GJOM_3893_MONOMER

950. MNXR22022_i, EC 3.1.1.1
   H2O + benzyl-6-hydroxy-2-cyclohexene-on-oyl <=> H(+) + benzyl alcohol + 6-hydroxy-2-cyclohexen-one-carboxylate  (intracellular)
   Genes: MetaCyc_GJOM_3893_MONOMER

951. MNXR24355_i
   ferric (2,3-dihydroxybenzoylserine)3 <=> ferric enterobactin + H2O  (intracellular)
   Genes: MetaCyc_GJOM_584_MONOMER

952. MNXR1900_i
   3 H2O + enterobactin <=> 3 H(+) + 3 N-(2,3-dihydroxybenzoyl)-L-serinate  (intracellular)
   Genes: MetaCyc_GJOM_584_MONOMER

953. MNXR2850_i, EC 5.3.1.12
   D-galacturonate <=> D-tagaturonate  (intracellular)
   Genes: MetaCyc_GJOM_3579_MONOMER

954. MNXR63918_i, EC 3.1.2.-
   H2O + 3-trans,5-cis-tetradecadienoyl-CoA <=> H(+) + CoA + 3-trans,5-cis-tetradecadienoate  (intracellular)
   Genes: MetaCyc_GJOM_470_MONOMER

955. MNXR20666_i, EC 3.1.3.48
   H2O + a protein-L-tyrosine phosphate <=> a [protein]-L-tyrosine + phosphate  (intracellular)
   Genes: MetaCyc_GJOM_1112_MONOMER or MetaCyc_GJOM_2366_MONOMER

956. MNXR19561_i, EC 2.7.10.1, 2.7.10.2
   H(+) + ADP + a protein-L-tyrosine phosphate <=> ATP + a [protein]-L-tyrosine  (intracellular)
   Genes: MetaCyc_GJOM_1111_MONOMER or MetaCyc_GJOM_2365_MONOMER

957. MNXR62226_i, EC 4.1.2.25
   glycolaldehyde + 2-amino-6-(hydroxymethyl)-7,8-dihydropteridin-4-ol <=> 7,8-dihydromonapterin  (intracellular)
   Genes: MetaCyc_GJOM_3544_MONOMER

958. MNXR63873_i, EC 2.7.7.-
   single-stranded DNA <=> a short RNA Segment  (intracellular)
   Genes: MetaCyc_GJOM_3552_MONOMER

959. D-glycero-beta-D-manno-heptose-7-phosphate aldose-ketose-isomerase (MNXR19002_i), EC 5.3.1.28
   sedoheptulose 7-phosphate(2-) <=> D-glycero-D-manno-heptose 7-phosphate  (intracellular)
   Genes: MetaCyc_GJOM_252_MONOMER

960. MNXR58824_i, EC 2.7.1.167
   H(+) + D-glycero-beta-D-manno-heptose 1,7-bisphosphate + ADP <=> D-glycero-D-manno-heptose 7-phosphate + ATP  (intracellular)
   Genes: MetaCyc_GJOM_3537_MONOMER

961. MNXR20037_i, EC 5.3.3.14
   a cis-Δ3-decenoyl-[acp] <=> a trans-Δ2-decenoyl-[acp]  (intracellular)

962. MNXR20038_i, EC 5.3.4.1
   a protein with correct disulfide bonds <=> a protein with incorrect disulfide bonds  (intracellular)
   Genes: MetaCyc_GJOM_605_MONOMER or MetaCyc_GJOM_3248_MONOMER or MetaCyc_GJOM_4408_MONOMER

963. MNXR24190_i, EC 6.5.1.-
   a 3' half-tRNA molecule with a hydroxyl on its 5' end <=> a ligated tRNA  (intracellular)
   Genes: MetaCyc_GJOM_145_MONOMER

964. MNXR23433_i, EC 3.1.8.1
   H2O + parathion-methyl <=> 2 H(+) + dimethylthiophosphate + 4-nitrophenolate  (intracellular)
   Genes: MetaCyc_GJOM_2284_MONOMER

965. MNXR61895_i, EC 4.2.1.-
   H2O + crotonobetainyl-CoA <=> L-carnitinyl-CoA  (intracellular)
   Genes: MetaCyc_GJOM_36_MONOMER

966. R03979 (MNXR15511_i), EC 3.1.8.1
   H2O + aryl dialkyl phosphate <=> phenol + dialkyl phosphate  (intracellular)
   Genes: MetaCyc_GJOM_2284_MONOMER

967. aryl-sulfate sulfohydrolase (MNXR59230_i), EC 3.1.6.1
   H(+) + phenol + sulfate <=> aryl sulfate + H2O  (intracellular)
   Genes: MetaCyc_GJOM_1662_MONOMER or MetaCyc_GJOM_4215_MONOMER

968. AMINOPARATHION-PHOSPHATASE-RXN
   amino-parathion: C10H16NO3PS + H2O <=> H(+) + diethylthiophosphate + 4-aminophenol  (intracellular)
   Genes: MetaCyc_GJOM_2284_MONOMER

969. MNXR61645_i, EC 3.1.21.1
   double-stranded DNA <=> a 5' phosphodinucleotide + a 5'-phosphooligonucleotide  (intracellular)
   Genes: MetaCyc_GJOM_4389_MONOMER or MetaCyc_GJOM_3308_MONOMER

970. MNXR63859_i, EC 3.1.11.5
   double-stranded DNA <=> a 5'-phosphooligonucleotide  (intracellular)
   Genes: MetaCyc_GJOM_3162_MONOMER or MetaCyc_GJOM_3163_MONOMER or MetaCyc_GJOM_3165_MONOMER

971. MNXR24434_i, EC 3.1.3.12
   trehalose-trans-methoxy-mono-mycolate + phosphate <=> 6-O-trans-methoxy-mycolyl-trehalose-6-phosphate + H2O  (intracellular)
   Genes: MetaCyc_GJOM_2111_MONOMER

972. MNXR24433_i, EC 3.1.3.12
   trehalose-cis-methoxy-mono-mycolate + phosphate <=> 6-O-cis-methoxy-mycolyl-trehalose-6-phosphate + H2O  (intracellular)
   Genes: MetaCyc_GJOM_2111_MONOMER

973. MNXR24436_i, EC 3.1.3.12
   trehalose-trans-keto-mono-mycolate + phosphate <=> 6-O-trans-keto-mycolyl-trehalose-6-phosphate + H2O  (intracellular)
   Genes: MetaCyc_GJOM_2111_MONOMER

974. MNXR63919_i
   3-trans,5-cis-tetradecadienoyl-CoA <=> 2-trans,5-cis-tetradecadienoyl-CoA  (intracellular)

975. MNXR24269_i
   H2O + 2-trans,5-cis-tetradecadienoyl-CoA <=> 3-hydroxy-5-cis-tetradecenoyl-CoA  (intracellular)
   Genes: MetaCyc_GJOM_1557_MONOMER

976. MNXR24432_i, EC 3.1.3.12
   alpha,alpha'-trehalose 6-mycolate + phosphate <=> 6-O-mycolyl-trehalose-6-phosphate + H2O  (intracellular)
   Genes: MetaCyc_GJOM_2111_MONOMER

977. MNXR24435_i, EC 3.1.3.12
   trehalose-cis-keto-mono-mycolate + phosphate <=> 6-O-cis-keto-mycolyl-trehalose-6-phosphate + H2O  (intracellular)
   Genes: MetaCyc_GJOM_2111_MONOMER

978. MNXR61929_i, EC 4.1.99.3
   cyclobutadipyrimidine <=> DNA-Adjacent-Pyrimidines  (intracellular)
   Genes: MetaCyc_GJOM_705_MONOMER

979. MNXR19655_i, EC 3.1.22.4
   DNA combined with exogenous DNA to form a recombinational junction <=> resolution of recombinational junction formation of two intact strands  (intracellular)
   Genes: MetaCyc_GJOM_1405_MONOMER or MetaCyc_GJOM_1757_MONOMER or MetaCyc_GJOM_2677_MONOMER or MetaCyc_GJOM_2075_MONOMER or MetaCyc_GJOM_2076_MONOMER or MetaCyc_GJOM_2078_MONOMER

980. MNXR24149_i, EC 3.5.2.-
   H2O + phenylhydantoin <=> corresponding carbamoyl amino acid  (intracellular)
   Genes: MetaCyc_GJOM_3228_MONOMER

981. MNXR24254_i, EC 5.1.3.-, 5.1.3.n2
   alpha-L-fucopyranose <=> beta-L-fucose  (intracellular)
   Genes: MetaCyc_GJOM_3146_MONOMER

982. MNXR24217_i, EC 3.2.1.-
   a peptidoglycan polymer <=> a peptidoglycan polymer with GlcNAc end + a peptidoglycan polymer with 1,6-anhydromuropeptide end  (intracellular)
   Genes: MetaCyc_GJOM_215_MONOMER or MetaCyc_GJOM_3029_MONOMER or MetaCyc_GJOM_3156_MONOMER or MetaCyc_GJOM_5129_MONOMER

983. MNXR63865_i, EC 3.4.23.51
   a C terminal 32 aminoacid peptide + a large subunit of hydrogenase 3 <=> a precursor of large subunit of hydrogenase 3 + H2O  (intracellular)
   Genes: MetaCyc_GJOM_3049_MONOMER

984. MNXR61838_i, EC 5.99.1.3
   ATP + double-stranded DNA <=> a negatively supercoiled DNA + ADP + phosphate  (intracellular)
   Genes: MetaCyc_GJOM_2531_MONOMER or MetaCyc_GJOM_4236_MONOMER

985. MNXR20040_i, EC 5.99.1.2
   a negatively supercoiled DNA <=> a relaxed DNA  (intracellular)
   Genes: MetaCyc_GJOM_3505_MONOMER or MetaCyc_GJOM_3513_MONOMER or MetaCyc_GJOM_3772_MONOMER or MetaCyc_GJOM_1464_MONOMER or MetaCyc_GJOM_1967_MONOMER

986. MNXR24206_i, EC 2.7.7.-
   an insertion sequence element IS30 <=> an insertion sequence IS30 with integrated transposon  (intracellular)
   Genes: MetaCyc_GJOM_130_MONOMER or MetaCyc_GJOM_248_MONOMER or MetaCyc_GJOM_563_MONOMER or MetaCyc_GJOM_1364_MONOMER or MetaCyc_GJOM_1600_MONOMER or MetaCyc_GJOM_2003_MONOMER or MetaCyc_GJOM_2288_MONOMER or MetaCyc_GJOM_2600_MONOMER or MetaCyc_GJOM_3345_MONOMER or MetaCyc_GJOM_3348_MONOMER or MetaCyc_GJOM_4725_MONOMER or MetaCyc_GJOM_4749_MONOMER or MetaCyc_GJOM_4750_MONOMER or MetaCyc_GJOM_4837_MONOMER or MetaCyc_GJOM_4838_MONOMER or MetaCyc_GJOM_5042_MONOMER or MetaCyc_GJOM_5077_MONOMER

987. MNXR24194_i, EC 5.99.1.-
   a DNA segment <=> a DNA segment in reverse orientation  (intracellular)
   Genes: MetaCyc_GJOM_3027_MONOMER

988. MNXR56026_i, EC 6.3.2.-
   H(+) + UDP-N-acetylmuramoyl-L-alanyl-D-gamma-glutamyl-meso-2,6-diaminoheptanedioate(4-) + ADP + phosphate <=> ATP + UDP-N-acetyl-alpha-D-muramate + L-Ala-D-Glu-meso-A2pm  (intracellular)
   Genes: MetaCyc_GJOM_4863_MONOMER

989. BIOMASS_REACTION
   glycine + L-tyrosine zwitterion + L-aspartate(1-) + L-lysinium(1+) + L-threonine zwitterion + L-isoleucine zwitterion + L-leucine zwitterion + L-valine zwitterion + L-argininium(1+) + L-asparagine zwitterion + glutamate(1-) + L-glutamine zwitterion + L-proline + L-histidine zwitterion + L-alanine zwitterion + L-serine + L-cysteine zwitterion + L-methionine zwitterion + L-phenylalanine + L-tryptophan zwitterion + AMP + GMP(3-) + CMP + UMP(2-) + dAMP + dGMP(2-) + dCMP(2-) + dTMP + glycogen + ATP => ADP + phosphate + biomass  (biomass)

990. MNXR20651_i, EC 2.7.4.1
   ATP + long chain polyphosphate <=> long chain polyphosphate + ADP  (intracellular)
   Genes: MetaCyc_GJOM_2840_MONOMER

991. MNXR20341_i, EC 3.6.1.11
   H2O + long chain polyphosphate <=> long chain polyphosphate + phosphate  (intracellular)
   Genes: MetaCyc_GJOM_2841_MONOMER or MetaCyc_GJOM_4319_MONOMER

992. MNXR63593_i, EC 1.11.1.7
   hydrogen peroxide + 2 Betanidin <=> betanidin quinone + 2 H2O + Betanidin  (intracellular)
   Genes: MetaCyc_GJOM_2817_MONOMER

993. MNXR63848_i, EC 3.2.1.26
   H2O + beta-D-fructofuranoside <=> beta-D-fructofuranose + beta-D-fructofuranoside  (intracellular)
   Genes: MetaCyc_GJOM_2707_MONOMER

994. MNXR19827_i, EC 3.4.11.-, 3.4.11.2, 3.4.21.-
   polypeptide <=> 2 polypeptide  (intracellular)
   Genes: MetaCyc_GJOM_159_MONOMER or MetaCyc_GJOM_3338_MONOMER or MetaCyc_GJOM_3722_MONOMER or MetaCyc_GJOM_3723_MONOMER or MetaCyc_GJOM_998_MONOMER